Pathway: Biosynthesis of cofactors - Metabacillus sediminilitoris (part 1 of 2)
KEGG pathway msem01240
Organism: Metabacillus sediminilitoris (Prokaryotes > Bacteria > Bacilli > Metabacillus)
Genes are placed on KEGG's reference pathway by orthology. The organism may not use every step.
Class: Pathway map

## Cobalamin biosynthesis, cobyrinate a,c-diamide => cobalamin (module M00122, complete in this genome)
Step 1: Cob(II)yrinate a,c diamide => Adenosyl cobyrinate a,c diamide. 2 ATP + 2 Cob(II)yrinate a,c diamide + [Reduced NADPH---hemoprotein reductase] <=> 2 Triphosphate + 2 Adenosyl cobyrinate a,c diamide + [Oxidized NADPH---hemoprotein reductase] (R12184, EC 2.5.1.17). Catalysed by cob(I)alamin adenosyltransferase: GMB29_16780; cob(I)alamin adenosyltransferase: cobO (GMB29_07085).
Step 2: Adenosyl cobyrinate a,c diamide => Adenosyl cobyrinate hexaamide. Adenosyl cobyrinate a,c diamide + 4 L-Glutamine + 4 ATP + 4 H2O <=> Adenosyl cobyrinate hexaamide + 4 L-Glutamate + 4 Orthophosphate + 4 ADP (R05225, EC 6.3.5.10). Catalysed by adenosylcobyric acid synthase: GMB29_07070.
Step 3: Adenosyl cobyrinate hexaamide => Adenosyl cobinamide. ATP + Adenosyl cobyrinate hexaamide + (R)-1-Aminopropan-2-ol <=> ADP + Orthophosphate + Adenosyl cobinamide (R07302, EC 6.3.1.10). Catalysed by adenosylcobinamide-phosphate synthase: cobD (GMB29_13215).
Step 4: Adenosyl cobinamide => Adenosyl cobinamide phosphate. Adenosyl cobinamide + ATP <=> Adenosyl cobinamide phosphate + ADP (R05221, EC 2.7.1.156). Catalysed by adenosylcobinamide kinase / adenosylcobinamide-phosphate guanylyltransferase: GMB29_13225, GMB29_13240. Alternatively: Adenosyl cobinamide + GTP <=> Adenosyl cobinamide phosphate + GDP (R06558, EC 2.7.1.156). Catalysed by adenosylcobinamide kinase / adenosylcobinamide-phosphate guanylyltransferase: GMB29_13225, GMB29_13240.
Alternative to steps 3-4: Adenosyl cobyrinate hexaamide => Adenosyl cobinamide phosphate. Adenosyl cobyrinate hexaamide + D-1-Aminopropan-2-ol O-phosphate + ATP <=> Adenosyl cobinamide phosphate + ADP + Orthophosphate (R06529, EC 6.3.1.10). Catalysed by adenosylcobinamide-phosphate synthase: cobD.
Step 5: Adenosyl cobinamide phosphate => Adenosine-GDP-cobinamide. Adenosyl cobinamide phosphate + GTP <=> Adenosine-GDP-cobinamide + Diphosphate (R05222, EC 2.7.7.62). Catalysed by adenosylcobinamide kinase / adenosylcobinamide-phosphate guanylyltransferase: GMB29_13225, GMB29_13240.
Step 6: New starting compound: Dimethylbenzimidazole => N1-(5-Phospho-alpha-D-ribosyl)-5,6-dimethylbenzimidazole. Nicotinate D-ribonucleotide + Dimethylbenzimidazole <=> Nicotinate + N1-(5-Phospho-alpha-D-ribosyl)-5,6-dimethylbenzimidazole + H+ (R04148, EC 2.4.2.21). Catalysed by nicotinate-nucleotide--dimethylbenzimidazole phosphoribosyltransferase: cobT (GMB29_13195).
Step 7: N1-(5-Phospho-alpha-D-ribosyl)-5,6-dimethylbenzimidazole => alpha-Ribazole. N1-(5-Phospho-alpha-D-ribosyl)-5,6-dimethylbenzimidazole + H2O <=> alpha-Ribazole + Orthophosphate (R04594, EC 3.1.3.73). Catalysed by alpha-ribazole phosphatase: GMB29_13235.
Step 8: Adenosine-GDP-cobinamide + alpha-Ribazole => Cobamide coenzyme. Cobamide coenzyme + GMP <=> Adenosine-GDP-cobinamide + alpha-Ribazole (R05223, EC 2.7.8.26). Catalysed by adenosylcobinamide-GDP ribazoletransferase: cobS (GMB29_13230).

## Riboflavin biosynthesis, plants and bacteria, GTP => riboflavin/FMN/FAD (module M00125, complete in this genome)
Step 1: GTP => 2,5-Diamino-6-(5-phospho-D-ribosylamino)pyrimidin-4(3H)-one. GTP + 4 H2O <=> Formate + 2,5-Diamino-6-(5-phospho-D-ribosylamino)pyrimidin-4(3H)-one + 2 Orthophosphate (R00425, EC 3.5.4.25). Catalysed by GTP cyclohydrolase II: ribA (GMB29_01125), ribA (GMB29_21910).
Step 2: 2,5-Diamino-6-(5-phospho-D-ribosylamino)pyrimidin-4(3H)-one => 5-Amino-6-(5'-phosphoribosylamino)uracil. 2,5-Diamino-6-(5-phospho-D-ribosylamino)pyrimidin-4(3H)-one + H2O <=> 5-Amino-6-(5'-phosphoribosylamino)uracil + Ammonia (R03459, EC 3.5.4.26). Catalysed by diaminohydroxyphosphoribosylaminopyrimidine deaminase / 5-amino-6-(5-phosphoribosylamino)uracil reductase: ribD (GMB29_01130).
Step 3: 5-Amino-6-(5'-phosphoribosylamino)uracil => 5-Amino-6-(5'-phospho-D-ribitylamino)uracil. 5-Amino-6-(5'-phospho-D-ribitylamino)uracil + NADP+ <=> 5-Amino-6-(5'-phosphoribosylamino)uracil + NADPH + H+ (R03458, EC 1.1.1.193). Catalysed by diaminohydroxyphosphoribosylaminopyrimidine deaminase / 5-amino-6-(5-phosphoribosylamino)uracil reductase: ribD.
Step 4: 5-Amino-6-(5'-phospho-D-ribitylamino)uracil => 5-Amino-6-(1-D-ribitylamino)uracil. 5-Amino-6-(5'-phospho-D-ribitylamino)uracil + H2O <=> 5-Amino-6-(1-D-ribitylamino)uracil + Orthophosphate (R07280, EC 3.1.3.104). Catalysed by 5-amino-6-(5-phospho-D-ribitylamino)uracil phosphatase: GMB29_04775.
Step 5: New starting compound: D-Ribulose 5-phosphate => L-3,4-Dihydroxybutan-2-one 4-phosphate. D-Ribulose 5-phosphate <=> L-3,4-Dihydroxybutan-2-one 4-phosphate + Formate (R07281, EC 4.1.99.12). Catalysed by 3,4-dihydroxy 2-butanone 4-phosphate synthase: ribB (GMB29_16860).
Step 6: 5-Amino-6-(1-D-ribitylamino)uracil + L-3,4-Dihydroxybutan-2-one 4-phosphate => 6,7-Dimethyl-8-(D-ribityl)lumazine. 5-Amino-6-(1-D-ribitylamino)uracil + L-3,4-Dihydroxybutan-2-one 4-phosphate <=> 6,7-Dimethyl-8-(D-ribityl)lumazine + 2 H2O + Orthophosphate (R04457, EC 2.5.1.78). Catalysed by 6,7-dimethyl-8-ribityllumazine synthase: GMB29_16855.
Step 7: 6,7-Dimethyl-8-(D-ribityl)lumazine => Riboflavin. 2 6,7-Dimethyl-8-(D-ribityl)lumazine <=> Riboflavin + 5-Amino-6-(1-D-ribitylamino)uracil (R00066, EC 2.5.1.9). Catalysed by riboflavin synthase: ribE (GMB29_16865).
Step 8: Riboflavin => FMN. ATP + Riboflavin <=> ADP + FMN (R00549, EC 2.7.1.26). Catalysed by riboflavin kinase: GMB29_05855; riboflavin kinase / FMN adenylyltransferase: GMB29_05765, ribF (GMB29_17185).
Step 9: FMN => FAD. ATP + FMN <=> Diphosphate + FAD (R00161, EC 2.7.7.2). Catalysed by riboflavin kinase / FMN adenylyltransferase: GMB29_05765, ribF.

## Menaquinone biosynthesis, chorismate (+ polyprenyl-PP) => menaquinol (module M00116, complete in this genome)
Step 1: Chorismate <=> Isochorismate (R01717, EC 5.4.4.2). Catalysed by menaquinone-specific isochorismate synthase: GMB29_21605.
Step 2: Isochorismate => 2-Succinyl-5-enolpyruvyl-6-hydroxy-3-cyclohexene-1-carboxylate. Isochorismate + 2-Oxoglutarate <=> 2-Succinyl-5-enolpyruvyl-6-hydroxy-3-cyclohexene-1-carboxylate + CO2 (R08165, EC 2.2.1.9). Catalysed by 2-succinyl-5-enolpyruvyl-6-hydroxy-3-cyclohexene-1-carboxylate synthase: menD (GMB29_21600).
Step 3: 2-Succinyl-5-enolpyruvyl-6-hydroxy-3-cyclohexene-1-carboxylate => (1R,6R)-6-Hydroxy-2-succinylcyclohexa-2,4-diene-1-carboxylate. 2-Succinyl-5-enolpyruvyl-6-hydroxy-3-cyclohexene-1-carboxylate <=> (1R,6R)-6-Hydroxy-2-succinylcyclohexa-2,4-diene-1-carboxylate + Pyruvate (R08166, EC 4.2.99.20). Catalysed by 2-succinyl-6-hydroxy-2,4-cyclohexadiene-1-carboxylate synthase: menH (GMB29_21595).
Step 4: (1R,6R)-6-Hydroxy-2-succinylcyclohexa-2,4-diene-1-carboxylate => 2-Succinylbenzoate. 2-Succinylbenzoate + H2O <=> (1R,6R)-6-Hydroxy-2-succinylcyclohexa-2,4-diene-1-carboxylate (R04031, EC 4.2.1.113). Catalysed by o-succinylbenzoate synthase: menC (GMB29_21580).
Step 5: 2-Succinylbenzoate => 2-Succinylbenzoyl-CoA. ATP + 2-Succinylbenzoate + CoA <=> AMP + Diphosphate + 2-Succinylbenzoyl-CoA (R04030, EC 6.2.1.26). Catalysed by o-succinylbenzoate---CoA ligase: menE (GMB29_21585).
Step 6: 2-Succinylbenzoyl-CoA => 1,4-Dihydroxy-2-naphthoyl-CoA. 2-Succinylbenzoyl-CoA <=> 1,4-Dihydroxy-2-naphthoyl-CoA + H2O (R07263, EC 4.1.3.36). Catalysed by naphthoate synthase: menB (GMB29_21590).
Step 7: 1,4-Dihydroxy-2-naphthoyl-CoA => 1,4-Dihydroxy-2-naphthoate. 1,4-Dihydroxy-2-naphthoyl-CoA + H2O <=> 1,4-Dihydroxy-2-naphthoate + CoA (R07262, EC 3.1.2.28). Catalysed by 1,4-dihydroxy-2-naphthoyl-CoA hydrolase: GMB29_22805.
Step 8: 1,4-Dihydroxy-2-naphthoate + all-trans-Polyprenyl diphosphate => Demethylmenaquinol. all-trans-Polyprenyl diphosphate + 1,4-Dihydroxy-2-naphthoate <=> Demethylmenaquinol + Diphosphate + CO2 (R10757, EC 2.5.1.74). Catalysed by 1,4-dihydroxy-2-naphthoate polyprenyltransferase: GMB29_09080, GMB29_21610.
Step 9: Demethylmenaquinol => Menaquinol. Demethylmenaquinol + S-Adenosyl-L-methionine <=> Menaquinol + S-Adenosyl-L-homocysteine (R09736, EC 2.1.1.163). Catalysed by demethylmenaquinone methyltransferase / 2-methoxy-6-polyprenyl-1,4-benzoquinol methylase: GMB29_16575.

## Heme biosynthesis, bacteria, glutamyl-tRNA => coproporphyrin III => heme (module M00926, complete in this genome)
Step 1: L-Glutamyl-tRNA(Glu) => (S)-4-Amino-5-oxopentanoate. L-Glutamyl-tRNA(Glu) + NADPH + H+ <=> (S)-4-Amino-5-oxopentanoate + tRNA(Glu) + NADP+ (R04109, EC 1.2.1.70). Catalysed by glutamyl-tRNA reductase: GMB29_20500.
Step 2: (S)-4-Amino-5-oxopentanoate => 5-Aminolevulinate. 5-Aminolevulinate <=> (S)-4-Amino-5-oxopentanoate (R02272, EC 5.4.3.8). Catalysed by glutamate-1-semialdehyde 2,1-aminomutase: GMB29_02805, hemL (GMB29_20475).
Step 3: 5-Aminolevulinate => Porphobilinogen. 2 5-Aminolevulinate <=> Porphobilinogen + 2 H2O (R00036, EC 4.2.1.24). Catalysed by porphobilinogen synthase: hemB (GMB29_20480).
Step 4: Porphobilinogen => Hydroxymethylbilane. 4 Porphobilinogen + H2O <=> Hydroxymethylbilane + 4 Ammonia (R00084, EC 2.5.1.61). Catalysed by hydroxymethylbilane synthase: hemC (GMB29_20490).
Step 5: Hydroxymethylbilane => Uroporphyrinogen III. Hydroxymethylbilane <=> Uroporphyrinogen III + H2O (R03165, EC 4.2.1.75). Catalysed by uroporphyrinogen-III synthase: GMB29_20485, GMB29_26100; uroporphyrinogen III methyltransferase / synthase: cobA (GMB29_26060).
Step 6: Uroporphyrinogen III => Coproporphyrinogen III. Uroporphyrinogen III <=> Coproporphyrinogen III + 4 CO2 (R03197, EC 4.1.1.37). Catalysed by uroporphyrinogen decarboxylase: hemE (GMB29_04315).
Step 7: Coproporphyrinogen III => Coproporphyrin III. Coproporphyrinogen III + 3 Oxygen <=> Coproporphyrin III + 3 Hydrogen peroxide (R04178, EC 1.3.3.15). Catalysed by protoporphyrinogen/coproporphyrinogen III oxidase: GMB29_02045.
Step 8: Coproporphyrin III => Fe-coproporphyrin III. Fe-coproporphyrin III + 2 H+ <=> Coproporphyrin III + Fe2+ (R11329, EC 4.99.1.9). Catalysed by protoporphyrin/coproporphyrin ferrochelatase: hemH (GMB29_04320).
Step 9: Fe-coproporphyrin III => Heme. Fe-coproporphyrin III + 2 Hydrogen peroxide <=> Heme + 2 CO2 + 4 H2O (R11522, EC 1.3.98.5). Catalysed by hydrogen peroxide-dependent heme synthase: GMB29_25875.

## Thiamine biosynthesis, prokaryotes, AIR (+ DXP/glycine) => TMP/TPP (module M00895, complete in this genome)
Step 1: Sulfur-carrier protein => Adenylyl-[sulfur-carrier protein]. Sulfur-carrier protein + ATP <=> Adenylyl-[sulfur-carrier protein] + Diphosphate (R07459, EC 2.7.7.73). Catalysed by sulfur carrier protein ThiS adenylyltransferase: GMB29_05050.
Step 2: Adenylyl-[sulfur-carrier protein] => Thiocarboxy-[sulfur-carrier protein]. [Enzyme]-S-sulfanylcysteine + Adenylyl-[sulfur-carrier protein] + Reduced acceptor <=> AMP + Thiocarboxy-[sulfur-carrier protein] + [Enzyme]-cysteine + Acceptor (R07461, EC 2.8.1.4). Catalysed by tRNA uracil 4-sulfurtransferase: thiI (GMB29_21035).
Step 3: New starting compound: Glycine => Iminoglycine. Glycine + Oxygen <=> Iminoglycine + Hydrogen peroxide (R07463, EC 1.4.3.19). Catalysed by glycine oxidase: thiO (GMB29_05035).
Step 4: 1-Deoxy-D-xylulose 5-phosphate + Iminoglycine + Thiocarboxy-[sulfur-carrier protein] => 2-[(2R,5Z)-2-Carboxy-4-methylthiazol-5(2H)-ylidene]ethyl phosphate. 1-Deoxy-D-xylulose 5-phosphate + Iminoglycine + Thiocarboxy-[sulfur-carrier protein] <=> 2-[(2R,5Z)-2-Carboxy-4-methylthiazol-5(2H)-ylidene]ethyl phosphate + Sulfur-carrier protein + 2 H2O (R10247, EC 2.8.1.10). Catalysed by thiazole synthase: GMB29_05045.
Step 5: 2-[(2R,5Z)-2-Carboxy-4-methylthiazol-5(2H)-ylidene]ethyl phosphate <=> 2-(2-Carboxy-4-methylthiazol-5-yl)ethyl phosphate (R09977, EC 5.3.99.10). Catalysed by thiazole tautomerase (transcriptional regulator TenI): GMB29_05030.
Step 6: New starting compound: Aminoimidazole ribotide => 4-Amino-2-methyl-5-(phosphooxymethyl)pyrimidine. Aminoimidazole ribotide + S-Adenosyl-L-methionine <=> 4-Amino-2-methyl-5-(phosphooxymethyl)pyrimidine + 5'-Deoxyadenosine + L-Methionine + Formate + CO (R03472, EC 4.1.99.17). Catalysed by phosphomethylpyrimidine synthase: thiC (GMB29_15100).
Step 7: 4-Amino-2-methyl-5-(phosphooxymethyl)pyrimidine => 4-Amino-5-hydroxymethyl-2-methylpyrimidine diphosphate. ATP + 4-Amino-2-methyl-5-(phosphooxymethyl)pyrimidine <=> ADP + 4-Amino-5-hydroxymethyl-2-methylpyrimidine diphosphate (R04509, EC 2.7.4.7). Catalysed by hydroxymethylpyrimidine/phosphomethylpyrimidine kinase: thiD (GMB29_06450).
Step 8: 4-Amino-5-hydroxymethyl-2-methylpyrimidine diphosphate + 2-(2-Carboxy-4-methylthiazol-5-yl)ethyl phosphate => Thiamin monophosphate. 4-Amino-5-hydroxymethyl-2-methylpyrimidine diphosphate + 2-(2-Carboxy-4-methylthiazol-5-yl)ethyl phosphate <=> Thiamin monophosphate + Diphosphate + CO2 (R10712, EC 2.5.1.3). Catalysed by thiamine-phosphate pyrophosphorylase: GMB29_06455.
Step 9: Thiamin monophosphate => Thiamin diphosphate. ATP + Thiamin monophosphate <=> ADP + Thiamin diphosphate (R00617, EC 2.7.4.16). Catalysed by thiamine-monophosphate kinase: GMB29_01360.

## Siroheme biosynthesis, glutamyl-tRNA => siroheme (module M00846, complete in this genome)
Step 1: L-Glutamyl-tRNA(Glu) => (S)-4-Amino-5-oxopentanoate. Reaction R04109 (GMB29_20500), as in step 1 of module M00926.
Step 2: (S)-4-Amino-5-oxopentanoate => 5-Aminolevulinate. Reaction R02272 (GMB29_02805, hemL), as in step 2 of module M00926.
Step 3: 5-Aminolevulinate => Porphobilinogen. Reaction R00036 (hemB), as in step 3 of module M00926.
Step 4: Porphobilinogen => Hydroxymethylbilane. Reaction R00084 (hemC), as in step 4 of module M00926.
Step 5: Hydroxymethylbilane => Uroporphyrinogen III. Reaction R03165 (GMB29_20485, GMB29_26100, cobA), as in step 5 of module M00926.
Step 6: Uroporphyrinogen III => Precorrin 2. 2 S-Adenosyl-L-methionine + Uroporphyrinogen III <=> 2 S-Adenosyl-L-homocysteine + Precorrin 2 (R03194, EC 2.1.1.107). Catalysed by uroporphyrin-III C-methyltransferase: cobA (GMB29_06715), cobA (GMB29_07075); uroporphyrinogen III methyltransferase / synthase: cobA.
Step 7: Precorrin 2 => Sirohydrochlorin. Precorrin 2 + NAD+ <=> Sirohydrochlorin + NADH + H+ (R03947, EC 1.3.1.76). Catalysed by precorrin-2 dehydrogenase: GMB29_17710.
Step 8: Sirohydrochlorin => Siroheme. Siroheme + 2 H+ <=> Fe2+ + Sirohydrochlorin (R02864, EC 4.99.1.4). Catalysed by sirohydrochlorin ferrochelatase: GMB29_17715.

## Tetrahydrofolate biosynthesis, GTP => THF (module M00126, complete in this genome)
Step 1: GTP => Formamidopyrimidine nucleoside triphosphate. GTP + H2O <=> Formamidopyrimidine nucleoside triphosphate (R00428, EC 3.5.4.16). Catalysed by GTP cyclohydrolase IA: folE (GMB29_16590); GTP cyclohydrolase IB: GMB29_21520.
Step 2: Formamidopyrimidine nucleoside triphosphate => 2,5-Diaminopyrimidine nucleoside triphosphate. Formamidopyrimidine nucleoside triphosphate + H2O <=> 2,5-Diaminopyrimidine nucleoside triphosphate + Formate (R05046, EC 3.5.4.16). Catalysed by GTP cyclohydrolase IA: folE; GTP cyclohydrolase IB: GMB29_21520.
Step 3: 2,5-Diaminopyrimidine nucleoside triphosphate <=> 2,5-Diamino-6-(5'-triphosphoryl-3',4'-trihydroxy-2'-oxopentyl)-amino-4-oxopyrimidine (R05048, EC 3.5.4.16). Catalysed by GTP cyclohydrolase IA: folE; GTP cyclohydrolase IB: GMB29_21520.
Step 4: 2,5-Diamino-6-(5'-triphosphoryl-3',4'-trihydroxy-2'-oxopentyl)-amino-4-oxopyrimidine => 7,8-Dihydroneopterin 3'-triphosphate. 7,8-Dihydroneopterin 3'-triphosphate + H2O <=> 2,5-Diamino-6-(5'-triphosphoryl-3',4'-trihydroxy-2'-oxopentyl)-amino-4-oxopyrimidine (R04639, EC 3.5.4.16). Catalysed by GTP cyclohydrolase IA: folE; GTP cyclohydrolase IB: GMB29_21520.
Step 5: 7,8-Dihydroneopterin 3'-triphosphate => Dihydroneopterin phosphate. Reaction R04638. No gene is listed for this step.
Step 6: Dihydroneopterin phosphate => 7,8-Dihydroneopterin. Reaction R04621. No gene is listed for this step.
Alternative to steps 5-6: 7,8-Dihydroneopterin 3'-triphosphate => 7,8-Dihydroneopterin. 7,8-Dihydroneopterin 3'-triphosphate + 3 H2O <=> 7,8-Dihydroneopterin + 3 Orthophosphate (R04620, EC 3.1.3.1). Catalysed by alkaline phosphatase: GMB29_25650; alkaline phosphatase D: GMB29_10355.
Step 7: 7,8-Dihydroneopterin => 6-(Hydroxymethyl)-7,8-dihydropterin. 7,8-Dihydroneopterin <=> Glycolaldehyde + 6-(Hydroxymethyl)-7,8-dihydropterin (R03504, EC 4.1.2.25). Catalysed by 7,8-dihydroneopterin aldolase/epimerase/oxygenase: folB (GMB29_00460).
Step 8: 6-(Hydroxymethyl)-7,8-dihydropterin => 6-Hydroxymethyl-7,8-dihydropterin diphosphate. ATP + 6-(Hydroxymethyl)-7,8-dihydropterin <=> AMP + 6-Hydroxymethyl-7,8-dihydropterin diphosphate (R03503, EC 2.7.6.3). Catalysed by 2-amino-4-hydroxy-6-hydroxymethyldihydropteridine diphosphokinase: folK (GMB29_00465).
Step 9: From the product of step 7: 6-(Hydroxymethyl)-7,8-dihydropterin => Dihydropteroate. 6-(Hydroxymethyl)-7,8-dihydropterin + 4-Aminobenzoate <=> Dihydropteroate + H2O (R03066, EC 2.5.1.15). Catalysed by dihydropteroate synthase: folP (GMB29_00455).
Step 10: From the product of step 8: 6-Hydroxymethyl-7,8-dihydropterin diphosphate => Dihydropteroate. 6-Hydroxymethyl-7,8-dihydropterin diphosphate + 4-Aminobenzoate <=> Diphosphate + Dihydropteroate (R03067, EC 2.5.1.15). Catalysed by dihydropteroate synthase: folP.
Step 11: Dihydropteroate => Dihydrofolate. ATP + Dihydropteroate + L-Glutamate <=> ADP + Orthophosphate + Dihydrofolate (R02237, EC 6.3.2.12, 6.3.2.17). Catalysed by dihydrofolate synthase / folylpolyglutamate synthase: GMB29_20450.
Step 12: Dihydrofolate <=> Tetrahydrofolate. Tetrahydrofolate + NAD+ <=> Dihydrofolate + NADH + H+ (R00936, EC 1.5.1.3). Catalysed by dihydrofolate reductase: GMB29_16015. Alternatively: Tetrahydrofolate + NADP+ <=> Dihydrofolate + NADPH + H+ (R00939, EC 1.5.1.3). Catalysed by dihydrofolate reductase: GMB29_16015.

## NAD biosynthesis, aspartate => quinolinate => NAD (module M00115, complete in this genome)
Step 1: L-Aspartate => Iminoaspartate. L-Aspartate + Oxygen <=> Iminoaspartate + Hydrogen peroxide (R00481, EC 1.4.3.16). Catalysed by L-aspartate oxidase: nadB (GMB29_20330). Alternatively: L-Aspartate + NAD+ <=> Iminoaspartate + NADH + H+ (R07410, EC 1.4.1.21). Catalysed by aspartate dehydrogenase: nadX (GMB29_08080). Alternatively: L-Aspartate + NADP+ <=> Iminoaspartate + NADPH + H+ (R07407, EC 1.4.1.21). Catalysed by aspartate dehydrogenase: nadX.
Step 2: Iminoaspartate => Quinolinate. Quinolinate + 2 H2O + Orthophosphate <=> Iminoaspartate + Glycerone phosphate (R04292, EC 2.5.1.72). Catalysed by quinolinate synthase: nadA (GMB29_20320).
Step 3: Quinolinate => Nicotinate D-ribonucleotide. Nicotinate D-ribonucleotide + Diphosphate + CO2 <=> Quinolinate + 5-Phospho-alpha-D-ribose 1-diphosphate (R03348, EC 2.4.2.19). Catalysed by nicotinate-nucleotide pyrophosphorylase (carboxylating): nadC (GMB29_20325).
Step 4: Nicotinate D-ribonucleotide => Deamino-NAD+. ATP + Nicotinate D-ribonucleotide <=> Diphosphate + Deamino-NAD+ (R03005, EC 2.7.7.18). Catalysed by nicotinate-nucleotide adenylyltransferase: nadD (GMB29_14035), GMB29_20035.
Step 5: Deamino-NAD+ => NAD+. ATP + Deamino-NAD+ + Ammonia <=> AMP + Diphosphate + NAD+ (R00189, EC 6.3.1.5). Catalysed by NAD+ synthase: nadE (GMB29_14040).

## Pyrimidine ribonucleotide biosynthesis, UMP => UDP/UTP,CDP/CTP (module M00052, complete in this genome)
Step 1: UMP <=> UDP. ATP + UMP <=> ADP + UDP (R00158, EC 2.7.4.22). Catalysed by uridylate kinase: GMB29_17265.
Step 2: UDP <=> UTP. ATP + UDP <=> ADP + UTP (R00156, EC 2.7.4.6). Catalysed by nucleoside-diphosphate kinase: GMB29_13640, GMB29_16565.
Step 3: UTP => CTP. ATP + UTP + Ammonia <=> ADP + Orthophosphate + CTP (R00571, EC 6.3.4.2). Catalysed by CTP synthase: GMB29_25745. Alternatively: ATP + UTP + L-Glutamine + H2O <=> ADP + Orthophosphate + CTP + L-Glutamate (R00573, EC 6.3.4.2). Catalysed by CTP synthase: GMB29_25745.
Step 4: CTP <=> CDP. ATP + CDP <=> ADP + CTP (R00570, EC 2.7.4.6). Catalysed by nucleoside-diphosphate kinase: GMB29_13640, GMB29_16565.

## Pantothenate biosynthesis, valine/L-aspartate => pantothenate (module M00119, complete in this genome)
Step 1: L-Valine <=> 3-Methyl-2-oxobutanoic acid. L-Valine + 2-Oxoglutarate <=> 3-Methyl-2-oxobutanoic acid + L-Glutamate (R01214, EC 2.6.1.42). Catalysed by branched-chain amino acid aminotransferase: GMB29_12815.
Step 2: 3-Methyl-2-oxobutanoic acid => 2-Dehydropantoate. 5,10-Methylenetetrahydrofolate + 3-Methyl-2-oxobutanoic acid + H2O <=> Tetrahydrofolate + 2-Dehydropantoate (R01226, EC 2.1.2.11). Catalysed by 3-methyl-2-oxobutanoate hydroxymethyltransferase: panB (GMB29_16420).
Step 3: 2-Dehydropantoate => (R)-Pantoate. (R)-Pantoate + NADP+ <=> 2-Dehydropantoate + NADPH + H+ (R02472, EC 1.1.1.169). Catalysed by 2-dehydropantoate 2-reductase: GMB29_13930, GMB29_17955.
Step 4: New starting compound: L-Aspartate => beta-Alanine. L-Aspartate <=> beta-Alanine + CO2 (R00489, EC 4.1.1.11). Catalysed by aspartate 1-decarboxylase: panD (GMB29_16410).
Step 5: (R)-Pantoate + beta-Alanine => Pantothenate. ATP + (R)-Pantoate + beta-Alanine <=> AMP + Diphosphate + Pantothenate (R02473, EC 6.3.2.1). Catalysed by pantoate--beta-alanine ligase: GMB29_16415.

## Coenzyme A biosynthesis, pantothenate => CoA (module M00120, complete in this genome)
Step 1: Pantothenate => D-4'-Phosphopantothenate. ATP + Pantothenate <=> ADP + D-4'-Phosphopantothenate (R03018, EC 2.7.1.33). Catalysed by type III pantothenate kinase: GMB29_00420.
Step 2: D-4'-Phosphopantothenate => (R)-4'-Phosphopantothenoyl-L-cysteine. CTP + D-4'-Phosphopantothenate + L-Cysteine <=> CMP + Diphosphate + (R)-4'-Phosphopantothenoyl-L-cysteine (R04231, EC 6.3.2.5). Catalysed by phosphopantothenoylcysteine decarboxylase / phosphopantothenate---cysteine ligase: coaBC (GMB29_17670).
Step 3: (R)-4'-Phosphopantothenoyl-L-cysteine => Pantetheine 4'-phosphate. (R)-4'-Phosphopantothenoyl-L-cysteine <=> Pantetheine 4'-phosphate + CO2 (R03269, EC 4.1.1.36). Catalysed by phosphopantothenoylcysteine decarboxylase / phosphopantothenate---cysteine ligase: coaBC.
Step 4: Pantetheine 4'-phosphate => Dephospho-CoA. ATP + Pantetheine 4'-phosphate <=> Diphosphate + Dephospho-CoA (R03035, EC 2.7.7.3). Catalysed by pantetheine-phosphate adenylyltransferase: coaD (GMB29_18005).
Step 5: Dephospho-CoA => CoA. ATP + Dephospho-CoA <=> ADP + CoA (R00130, EC 2.7.1.24). Catalysed by dephospho-CoA kinase: GMB29_20805.

## Biotin biosynthesis, pimeloyl-ACP/CoA => biotin (module M00123, complete in this genome)
Step 1: Pimeloyl-[acyl-carrier protein] => 8-Amino-7-oxononanoate. Pimeloyl-[acyl-carrier protein] + L-Alanine <=> 8-Amino-7-oxononanoate + Acyl-carrier protein + CO2 (R10124, EC 2.3.1.47). Catalysed by 8-amino-7-oxononanoate synthase: bioF (GMB29_11995).
Step 2: New starting compound: Pimeloyl-CoA => 8-Amino-7-oxononanoate. Pimeloyl-CoA + L-Alanine <=> 8-Amino-7-oxononanoate + CoA + CO2 (R03210, EC 2.3.1.47). Catalysed by 8-amino-7-oxononanoate synthase: bioF.
Step 3: 8-Amino-7-oxononanoate => 7,8-Diaminononanoate. Reaction R03231. No gene is listed for this step.
Alternative to step 3: 8-Amino-7-oxononanoate => 7,8-Diaminononanoate. L-Lysine + 8-Amino-7-oxononanoate <=> L-2-Aminoadipate 6-semialdehyde + 7,8-Diaminononanoate (R10699, EC 2.6.1.105). Catalysed by lysine---8-amino-7-oxononanoate aminotransferase: bioA (GMB29_11990).
Step 4: 7,8-Diaminononanoate => Dethiobiotin. ATP + 7,8-Diaminononanoate + CO2 <=> ADP + Orthophosphate + Dethiobiotin (R03182, EC 6.3.3.3). Catalysed by dethiobiotin synthetase: bioD (GMB29_12000).
Step 5: Dethiobiotin => Biotin. Dethiobiotin + Sulfur donor + 2 S-Adenosyl-L-methionine + 2 e- + 2 H+ <=> Biotin + 2 L-Methionine + 2 5'-Deoxyadenosine (R01078, EC 2.8.1.6). Catalysed by biotin synthase: bioB (GMB29_12005).

## Molybdenum cofactor biosynthesis, GTP => molybdenum cofactor (module M00880, complete in this genome)
Step 1: GTP => (8S)-3',8-Cyclo-7,8-dihydroguanosine 5'-triphosphate. GTP + S-Adenosyl-L-methionine + Reduced acceptor <=> (8S)-3',8-Cyclo-7,8-dihydroguanosine 5'-triphosphate + 5'-Deoxyadenosine + L-Methionine + Acceptor (R09394, EC 4.1.99.22). Catalysed by GTP 3',8-cyclase: moaA (GMB29_13000).
Step 2: (8S)-3',8-Cyclo-7,8-dihydroguanosine 5'-triphosphate => Precursor Z. (8S)-3',8-Cyclo-7,8-dihydroguanosine 5'-triphosphate + H2O <=> Precursor Z + Diphosphate (R11372, EC 4.6.1.17). Catalysed by cyclic pyranopterin monophosphate synthase: moaC (GMB29_01390).
Step 3: Precursor Z => Molybdopterin. Precursor Z + 2 Thiocarboxy-[sulfur-carrier protein] <=> Molybdopterin + 2 Sulfur-carrier protein (R09395, EC 2.8.1.12). Catalysed by molybdopterin synthase catalytic subunit: GMB29_18505.
Step 4: Molybdopterin => Adenylated molybdopterin. ATP + Molybdopterin <=> Diphosphate + Adenylated molybdopterin (R09726, EC 2.7.7.75). Catalysed by molybdopterin adenylyltransferase: GMB29_11160, GMB29_20975.
Step 5: Adenylated molybdopterin => Molybdoenzyme molybdenum cofactor. Adenylated molybdopterin + Molybdate <=> Molybdoenzyme molybdenum cofactor + AMP + H2O (R09735, EC 2.10.1.1). Catalysed by molybdopterin molybdotransferase: GMB29_18515.
